A KEGG organism pathway
Organism: Bifidobacterium bifidum PRL2010 (Prokaryotes > Bacteria > Actinomycetota > Bifidobacterium)
Projected from a reference pathway through KEGG orthologs, so not all of it need apply to this organism.

Reactions
  Acetaldehyde => Acetyl-CoA. Acetaldehyde + CoA + NAD+ <=> Acetyl-CoA + NADH + H+ (R00228, EC 1.2.1.10). Catalysed by acetaldehyde dehydrogenase / alcohol dehydrogenase: adh2 (BBPR_1563).
  2-Carboxy-2,5-dihydro-5-oxofuran-2-acetate => 2-Oxo-2,3-dihydrofuran-5-acetate. 2-Carboxy-2,5-dihydro-5-oxofuran-2-acetate <=> 2-Oxo-2,3-dihydrofuran-5-acetate + CO2 (R03470, EC 4.1.1.44). Catalysed by 4-carboxymuconolactone decarboxylase: BBPR_0963.
  1-Hydroxymethylnaphthalene => 1-Naphthaldehyde. 1-Hydroxymethylnaphthalene + NAD+ <=> 1-Naphthaldehyde + NADH + H+ (R06917, EC 1.1.1.1). Catalysed by acetaldehyde dehydrogenase / alcohol dehydrogenase: adh2.
  (2-Naphthyl)methanol => 2-Naphthaldehyde. (2-Naphthyl)methanol + NAD+ <=> 2-Naphthaldehyde + NADH + H+ (R06927, EC 1.1.1.1). Catalysed by acetaldehyde dehydrogenase / alcohol dehydrogenase: adh2.

The pathway described above: Degradation of aromatic compounds - Bifidobacterium bifidum PRL2010
KEGG pathway bbp01220
Class: Pathway map

Microorganisms are known to be capable of degrading diverse chemical substances including man-made chemicals in the environment that are mostly aromatic compounds. This diagram illustrates combination patterns of reaction modules for biodegradation of aromatic compounds, consisting of three main types of ring dihydroxylation modules, followed by meta- or ortho-cleavage modules, together with an optional preprocessing module for converting methyl group to carboxyl group on the aromatic ring.
